Metabolic pathways - Immundisolibacter cernigliae (part 3 of 8)
KEGG pathway gbi01100
Organism: Immundisolibacter cernigliae (Prokaryotes > Bacteria > other Gammaproteobacteria > Immundisolibacter)
Genes are placed on KEGG's reference pathway by orthology. The organism may not use every step.

Entner-Doudoroff pathway, glucose-6P => glyceraldehyde-3P + pyruvate (module M00008, complete in this genome):
Step 4: 2-Dehydro-3-deoxy-6-phospho-D-gluconate <=> D-Glyceraldehyde 3-phosphate + Pyruvate (R05605, EC 4.1.2.14). Catalysed by 2-dehydro-3-deoxyphosphogluconate aldolase / (4S)-4-hydroxy-2-oxoglutarate aldolase: PG2T_14390.

Assimilatory sulfate reduction, sulfate => H2S (module M00176, complete in this genome):
Step 1: Sulfate <=> Adenylyl sulfate. ATP + Sulfate <=> Diphosphate + Adenylyl sulfate (R00529, EC 2.7.7.4). Catalysed by bifunctional enzyme CysN/CysC: PG2T_07880; sulfate adenylyltransferase subunit 2: PG2T_07885.
Step 2: Adenylyl sulfate <=> 3'-Phosphoadenylyl sulfate. ATP + Adenylyl sulfate <=> ADP + 3'-Phosphoadenylyl sulfate (R00509, EC 2.7.1.25). Catalysed by bifunctional enzyme CysN/CysC: PG2T_07880.
Step 3: 3'-Phosphoadenylyl sulfate <=> Sulfite. Thioredoxin + 3'-Phosphoadenylyl sulfate <=> Thioredoxin disulfide + Sulfite + Adenosine 3',5'-bisphosphate (R02021, EC 1.8.4.8). Catalysed by phosphoadenosine phosphosulfate reductase: PG2T_07855.
Step 4: Sulfite <=> Hydrogen sulfide. Hydrogen sulfide + 3 NADP+ + 3 H2O <=> Sulfite + 3 NADPH + 3 H+ (R00858, EC 1.8.1.2). Catalysed by sulfite reductase (NADPH) flavoprotein alpha-component: PG2T_07845; sulfite reductase (NADPH) hemoprotein beta-component: PG2T_07850.

Glycine cleavage system (module M00621, complete in this genome):
Step 1: Glycine + Lipoylprotein <=> [Protein]-S8-aminomethyldihydrolipoyllysine + CO2 (R03425, EC 1.4.4.2). Catalysed by glycine cleavage system P protein (glycine dehydrogenase) subunit 1: PG2T_12150; glycine cleavage system P protein (glycine dehydrogenase) subunit 2: PG2T_07675.
Step 2: [Protein]-S8-aminomethyldihydrolipoyllysine + Tetrahydrofolate <=> Dihydrolipoylprotein + 5,10-Methylenetetrahydrofolate + Ammonia (R04125, EC 2.1.2.10). Catalysed by glycine cleavage system T protein (aminomethyltransferase): gcvT (PG2T_12140).
Step 3: Dihydrolipoylprotein <=> Lipoylprotein. Dihydrolipoylprotein + NAD+ <=> Lipoylprotein + NADH + H+ (R03815, EC 1.8.1.4). Catalysed by dihydrolipoyl dehydrogenase: PG2T_11975, PG2T_12515.
Step 4: From the substrate of step 2: Glycine + Tetrahydrofolate <=> Ammonia + 5,10-Methylenetetrahydrofolate. Glycine + Tetrahydrofolate + NAD+ <=> 5,10-Methylenetetrahydrofolate + Ammonia + CO2 + NADH + H+ (R01221, EC 1.4.1.27). Catalysed by glycine cleavage system P protein (glycine dehydrogenase) subunit 1: PG2T_12150; glycine cleavage system P protein (glycine dehydrogenase) subunit 2: PG2T_07675; dihydrolipoyl dehydrogenase: PG2T_11975, PG2T_12515; glycine cleavage system T protein (aminomethyltransferase): gcvT; glycine cleavage system H protein: PG2T_12145.

Leucine biosynthesis, 2-oxoisovalerate => 2-oxoisocaproate (module M00432, complete in this genome):
Step 1: 3-Methyl-2-oxobutanoic acid + Acetyl-CoA <=> alpha-Isopropylmalate. alpha-Isopropylmalate + CoA <=> Acetyl-CoA + 3-Methyl-2-oxobutanoic acid + H2O (R01213, EC 2.3.3.13). Catalysed by 2-isopropylmalate synthase: PG2T_04475, PG2T_05540.
Step 2: alpha-Isopropylmalate => (2R,3S)-3-Isopropylmalate. alpha-Isopropylmalate <=> 2-Isopropylmaleate + H2O (R03968, EC 4.2.1.33). Catalysed by 3-isopropylmalate/(R)-2-methylmalate dehydratase large subunit: PG2T_09325; 3-isopropylmalate/(R)-2-methylmalate dehydratase small subunit: PG2T_09315. Then: (2R,3S)-3-Isopropylmalate <=> 2-Isopropylmaleate + H2O (R04001, EC 4.2.1.33). Catalysed by 3-isopropylmalate/(R)-2-methylmalate dehydratase large subunit: PG2T_09325; 3-isopropylmalate/(R)-2-methylmalate dehydratase small subunit: PG2T_09315.
Step 3: (2R,3S)-3-Isopropylmalate <=> 4-Methyl-2-oxopentanoate. (2R,3S)-3-Isopropylmalate + NAD+ <=> (2S)-2-Isopropyl-3-oxosuccinate + NADH + H+ (R04426, EC 1.1.1.85). Catalysed by 3-isopropylmalate dehydrogenase: PG2T_09310. Then: 4-Methyl-2-oxopentanoate + CO2 <=> (2S)-2-Isopropyl-3-oxosuccinate (R01652). Non-enzymatic.

Pyruvate oxidation, pyruvate => acetyl-CoA (module M00307, complete in this genome):
Step 1: Pyruvate + Thiamin diphosphate => 2-(alpha-Hydroxyethyl)thiamine diphosphate. Pyruvate + Thiamin diphosphate <=> 2-(alpha-Hydroxyethyl)thiamine diphosphate + CO2 (R00014, EC 1.2.4.1, 2.2.1.6). Catalysed by pyruvate dehydrogenase E1 component subunit alpha: PG2T_00510, PG2T_04880; pyruvate dehydrogenase E1 component subunit beta: PG2T_00515, PG2T_04875; pyruvate dehydrogenase E1 component: aceE (PG2T_11985); acetolactate synthase I/II/III large subunit: PG2T_10975, PG2T_13090, PG2T_15205; acetolactate synthase I/III small subunit: PG2T_15200.
Step 2: 2-(alpha-Hydroxyethyl)thiamine diphosphate + Enzyme N6-(lipoyl)lysine <=> [Dihydrolipoyllysine-residue acetyltransferase] S-acetyldihydrolipoyllysine + Thiamin diphosphate (R03270, EC 1.2.4.1). Catalysed by pyruvate dehydrogenase E1 component subunit alpha: PG2T_00510, PG2T_04880; pyruvate dehydrogenase E1 component subunit beta: PG2T_00515, PG2T_04875; pyruvate dehydrogenase E1 component: aceE.
Step 3: [Dihydrolipoyllysine-residue acetyltransferase] S-acetyldihydrolipoyllysine => Acetyl-CoA + Enzyme N6-(dihydrolipoyl)lysine. Acetyl-CoA + Enzyme N6-(dihydrolipoyl)lysine <=> CoA + [Dihydrolipoyllysine-residue acetyltransferase] S-acetyldihydrolipoyllysine (R02569, EC 2.3.1.12). Catalysed by pyruvate dehydrogenase E2 component (dihydrolipoyllysine-residue acetyltransferase): PG2T_00520, PG2T_03230, PG2T_04870, PG2T_11980.
* Alternative to steps 1-3: Pyruvate <=> Acetyl-CoA. Pyruvate + CoA + NAD+ <=> Acetyl-CoA + CO2 + NADH + H+ (R00209, EC 1.2.1.104). Catalysed by pyruvate dehydrogenase E1 component subunit alpha: PG2T_00510, PG2T_04880; pyruvate dehydrogenase E1 component subunit beta: PG2T_00515, PG2T_04875; pyruvate dehydrogenase E1 component: aceE; dihydrolipoyl dehydrogenase: PG2T_11975, PG2T_12515; pyruvate dehydrogenase E2 component (dihydrolipoyllysine-residue acetyltransferase): PG2T_00520, PG2T_03230, PG2T_04870, PG2T_11980. Alternatively: 2 Reduced ferredoxin + Acetyl-CoA + CO2 + 2 H+ <=> 2 Oxidized ferredoxin + Pyruvate + CoA (R01196, EC 1.2.7.1, 1.2.7.11). Catalysed by 2-oxoglutarate/2-oxoacid ferredoxin oxidoreductase subunit alpha: PG2T_14330; 2-oxoglutarate/2-oxoacid ferredoxin oxidoreductase subunit beta: PG2T_14325; pyruvate-ferredoxin/flavodoxin oxidoreductase: PG2T_06910. Alternatively: Pyruvate + CoA + Oxidized flavodoxin <=> Acetyl-CoA + CO2 + Reduced flavodoxin (R10866, EC 1.2.8.1). Catalysed by pyruvate-ferredoxin/flavodoxin oxidoreductase: PG2T_06910.
Step 4: Enzyme N6-(dihydrolipoyl)lysine <=> Enzyme N6-(lipoyl)lysine. Reaction R07618 (PG2T_11975, PG2T_12515), as in step 6 of module M00009.

dTDP-L-Rha biosynthesis, Glc-1P => dTDP-L-Rha (module M00793, complete in this genome):
Step 1: D-Glucose 1-phosphate <=> dTDP-glucose. dTTP + D-Glucose 1-phosphate <=> Diphosphate + dTDP-glucose (R02328, EC 2.7.7.24). Catalysed by glucose-1-phosphate thymidylyltransferase: PG2T_06205.
Step 2: dTDP-glucose <=> dTDP-4-oxo-6-deoxy-D-glucose. dTDP-glucose <=> dTDP-4-oxo-6-deoxy-D-glucose + H2O (R06513, EC 4.2.1.46). Catalysed by dTDP-glucose 4,6-dehydratase: PG2T_06145.
Step 3: dTDP-4-oxo-6-deoxy-D-glucose <=> dTDP-4-dehydro-beta-L-rhamnose (R06514, EC 5.1.3.13). Catalysed by dTDP-4-dehydrorhamnose 3,5-epimerase: PG2T_06200.
Step 4: dTDP-4-dehydro-beta-L-rhamnose <=> dTDP-L-rhamnose. dTDP-L-rhamnose + NADP+ <=> dTDP-4-dehydro-beta-L-rhamnose + NADPH + H+ (R02777, EC 1.1.1.133). Catalysed by dTDP-4-dehydrorhamnose reductase: PG2T_06150.

Glycogen biosynthesis, glucose-1P => glycogen/starch (module M00854, complete in this genome):
Step 1: D-Glucose 1-phosphate <=> UDP-glucose. UTP + D-Glucose 1-phosphate <=> Diphosphate + UDP-glucose (R00289, EC 2.7.7.9). Catalysed by UTP--glucose-1-phosphate uridylyltransferase: PG2T_04055.
Step 2: UDP-glucose <=> Amylose. Reaction R00292. No gene is listed for this step.
Step 3: From the substrate of step 1: D-Glucose 1-phosphate <=> ADP-glucose. ATP + D-Glucose 1-phosphate <=> Diphosphate + ADP-glucose (R00948, EC 2.7.7.27). Catalysed by glucose-1-phosphate adenylyltransferase: glgC (PG2T_01030), PG2T_06785.
Step 4: ADP-glucose <=> Amylose. ADP-glucose + Amylose <=> ADP + Amylose (R02421, EC 2.4.1.21). Catalysed by starch synthase: PG2T_01040.
Step 5: Amylose <=> Starch (R02110, EC 2.4.1.18). Catalysed by 1,4-alpha-glucan branching enzyme: PG2T_01035.

Lipoic acid biosynthesis, plants and bacteria, octanoyl-ACP => dihydrolipoyl-E2/H (module M00881, complete in this genome):
Step 1: Octanoyl-[acp] <=> [Lipoyl-carrier protein E2]-N6-octanoyl-L-lysine. Octanoyl-[acp] + Lipoyl-carrier protein E2 <=> [Lipoyl-carrier protein E2]-N6-octanoyl-L-lysine + Acyl-carrier protein (R12427, EC 2.3.1.181). Catalysed by lipoyl(octanoyl) transferase: PG2T_10430.
Step 2: [Lipoyl-carrier protein E2]-N6-octanoyl-L-lysine <=> Enzyme N6-(dihydrolipoyl)lysine. [Lipoyl-carrier protein E2]-N6-octanoyl-L-lysine + [Fe-S] cluster scaffold protein carrying a [4Fe-4S]2+ cluster + 2 S-Adenosyl-L-methionine + 2 Reduced [2Fe-2S] ferredoxin + 8 H+ <=> Enzyme N6-(dihydrolipoyl)lysine + [Fe-S] cluster scaffold protein + 2 Hydrogen sulfide + 4 Fe2+ + 2 L-Methionine + 2 5'-Deoxyadenosine + 2 Oxidized [2Fe-2S] ferredoxin (R12423, EC 2.8.1.8). Catalysed by lipoyl synthase: PG2T_08405.
Step 3: From the substrate of step 1: Octanoyl-[acp] <=> [Glycine cleavage system H]-N6-octanoyl-L-lysine. Octanoyl-[acp] + Glycine cleavage system H <=> [Glycine cleavage system H]-N6-octanoyl-L-lysine + Acyl-carrier protein (R12428, EC 2.3.1.181). Catalysed by lipoyl(octanoyl) transferase: PG2T_10430.
Step 4: [Glycine cleavage system H]-N6-octanoyl-L-lysine <=> Dihydrolipoylprotein. [Glycine cleavage system H]-N6-octanoyl-L-lysine + [Fe-S] cluster scaffold protein carrying a [4Fe-4S]2+ cluster + 2 S-Adenosyl-L-methionine + 2 Reduced [2Fe-2S] ferredoxin + 8 H+ <=> Dihydrolipoylprotein + [Fe-S] cluster scaffold protein + 2 Hydrogen sulfide + 4 Fe2+ + 2 L-Methionine + 2 5'-Deoxyadenosine + 2 Oxidized [2Fe-2S] ferredoxin (R12424, EC 2.8.1.8). Catalysed by lipoyl synthase: PG2T_08405.

UDP-MurNAc biosynthesis, anhMurNAc => UDP-MurNAc (module M00996, complete in this genome):
Step 1: 1,6-Anhydro-N-acetyl-beta-muramate <=> N-Acetylmuramic acid 6-phosphate. ATP + 1,6-Anhydro-N-acetyl-beta-muramate + H2O <=> ADP + N-Acetylmuramic acid 6-phosphate (R12755, EC 2.7.1.170). Catalysed by anhydro-N-acetylmuramic acid kinase: PG2T_07125.
Step 2: N-Acetylmuramic acid 6-phosphate <=> N-Acetylmuramate. N-Acetylmuramic acid 6-phosphate + H2O <=> N-Acetylmuramate + Orthophosphate (R11785, EC 3.1.3.105). Catalysed by N-acetyl-D-muramate 6-phosphate phosphatase: PG2T_09145.
Step 3: N-Acetylmuramate <=> N-Acetylmuramic acid alpha-1-phosphate. N-Acetylmuramate + ATP <=> N-Acetylmuramic acid alpha-1-phosphate + ADP (R11024, EC 2.7.1.221). Catalysed by N-acetylmuramate 1-kinase: PG2T_11830.
Step 4: N-Acetylmuramic acid alpha-1-phosphate <=> UDP-N-acetylmuramate. N-Acetylmuramic acid alpha-1-phosphate + UTP <=> UDP-N-acetylmuramate + Diphosphate (R11025, EC 2.7.7.99). Catalysed by N-acetyl-alpha-D-muramate 1-phosphate uridylyltransferase: PG2T_11835.

C10-C20 isoprenoid biosynthesis, bacteria (module M00364, complete in this genome):
Step 1: Dimethylallyl diphosphate + Isopentenyl diphosphate <=> Geranyl diphosphate. Dimethylallyl diphosphate + Isopentenyl diphosphate <=> Diphosphate + Geranyl diphosphate (R01658, EC 2.5.1.1). Catalysed by farnesyl diphosphate synthase: PG2T_08125; geranylgeranyl diphosphate synthase, type I: PG2T_09225.
Step 2: Geranyl diphosphate + Isopentenyl diphosphate <=> trans,trans-Farnesyl diphosphate. Geranyl diphosphate + Isopentenyl diphosphate <=> Diphosphate + trans,trans-Farnesyl diphosphate (R02003, EC 2.5.1.10). Catalysed by farnesyl diphosphate synthase: PG2T_08125; geranylgeranyl diphosphate synthase, type I: PG2T_09225.
Step 3: trans,trans-Farnesyl diphosphate + Isopentenyl diphosphate <=> Geranylgeranyl diphosphate. trans,trans-Farnesyl diphosphate + Isopentenyl diphosphate <=> Diphosphate + Geranylgeranyl diphosphate (R02061, EC 2.5.1.29). Catalysed by geranylgeranyl diphosphate synthase, type I: PG2T_09225.

Proline biosynthesis, glutamate => proline (module M00015, complete in this genome):
Step 1: L-Glutamate <=> L-Glutamyl 5-phosphate. ATP + L-Glutamate <=> ADP + L-Glutamyl 5-phosphate (R00239, EC 2.7.2.11). Catalysed by glutamate 5-kinase: PG2T_10900.
Step 2: L-Glutamyl 5-phosphate <=> L-Glutamate 5-semialdehyde. L-Glutamate 5-semialdehyde + Orthophosphate + NADP+ <=> L-Glutamyl 5-phosphate + NADPH + H+ (R03313, EC 1.2.1.41). Catalysed by glutamate-5-semialdehyde dehydrogenase: PG2T_02505.
Step 3: L-Glutamate 5-semialdehyde <=> (S)-1-Pyrroline-5-carboxylate. L-Glutamate 5-semialdehyde <=> (S)-1-Pyrroline-5-carboxylate + H2O (R03314). Non-enzymatic.
Step 4: (S)-1-Pyrroline-5-carboxylate <=> L-Proline. L-Proline + NADP+ <=> (S)-1-Pyrroline-5-carboxylate + NADPH + H+ (R01251, EC 1.5.1.2). Catalysed by pyrroline-5-carboxylate reductase: PG2T_08335.

Carbazole degradation, carbazole => 2-oxopent-4-enoate + anthranilate (module M00544, complete in this genome):
Step 1: Carbazole => 2'-Aminobiphenyl-2,3-diol. Carbazole + Oxygen + NADH + H+ <=> 2'-Aminobiphenyl-2,3-diol + NAD+ (R05414, EC 1.14.12.22). Catalysed by carbazole 1,9a-dioxygenase: PG2T_01265. Alternatively: Carbazole + NADPH + H+ + Oxygen <=> 2'-Aminobiphenyl-2,3-diol + NADP+ (R09512, EC 1.14.12.22). Catalysed by carbazole 1,9a-dioxygenase: PG2T_01265.
Step 2: 2'-Aminobiphenyl-2,3-diol <=> 2-Hydroxy-6-oxo-(2'-aminophenyl)-hexa-2,4-dienoate. 2'-Aminobiphenyl-2,3-diol + Oxygen <=> 2-Hydroxy-6-oxo-(2'-aminophenyl)-hexa-2,4-dienoate (R05415, EC 1.13.11.-). Catalysed by 2'-aminobiphenyl-2,3-diol 1,2-dioxygenase, small subunit: PG2T_01245; 2'-aminobiphenyl-2,3-diol 1,2-dioxygenase, large subunit: PG2T_01240.
Step 3: 2-Hydroxy-6-oxo-(2'-aminophenyl)-hexa-2,4-dienoate <=> 2-Hydroxy-2,4-pentadienoate + Anthranilate. 2-Hydroxy-6-oxo-(2'-aminophenyl)-hexa-2,4-dienoate + H2O <=> 2-Hydroxy-2,4-pentadienoate + Anthranilate (R05365, EC 3.7.1.13). Catalysed by 2-hydroxy-6-oxo-6-(2'-aminophenyl)hexa-2,4-dienoate hydrolase: PG2T_01235.

UDP-Glc biosynthesis, Glc => UDP-Glc (module M00549, complete in this genome):
Step 1: alpha-D-Glucose <=> alpha-D-Glucose 6-phosphate. ATP + alpha-D-Glucose <=> ADP + alpha-D-Glucose 6-phosphate (R01786, EC 2.7.1.2). Catalysed by glucokinase: PG2T_13150.
Step 2: alpha-D-Glucose 6-phosphate <=> D-Glucose 1-phosphate. D-Glucose 1-phosphate <=> alpha-D-Glucose 6-phosphate (R00959, EC 5.4.2.2). Catalysed by phosphoglucomutase: PG2T_12720; phosphomannomutase / phosphoglucomutase: PG2T_08055.
Step 3: D-Glucose 1-phosphate <=> UDP-glucose. Reaction R00289 (PG2T_04055), as in step 1 of module M00854.

Phosphatidylethanolamine (PE) biosynthesis, PA => PS => PE (module M00093, complete in this genome):
Step 1: Phosphatidate <=> CDP-diacylglycerol. CTP + Phosphatidate <=> Diphosphate + CDP-diacylglycerol (R01799, EC 2.7.7.41). Catalysed by phosphatidate cytidylyltransferase: PG2T_13880.
Step 2: CDP-diacylglycerol <=> Phosphatidylserine. CDP-diacylglycerol + L-Serine <=> CMP + Phosphatidylserine (R01800, EC 2.7.8.8). Catalysed by CDP-diacylglycerol---serine O-phosphatidyltransferase: PG2T_15190.
Step 3: Phosphatidylserine <=> Phosphatidylethanolamine. Phosphatidylserine <=> Phosphatidylethanolamine + CO2 (R02055, EC 4.1.1.65). Catalysed by phosphatidylserine decarboxylase: PG2T_13040.

Arginine biosynthesis, ornithine => arginine (module M00844, complete in this genome):
Step 1: Carbamoyl phosphate + L-Ornithine <=> L-Citrulline. Carbamoyl phosphate + L-Ornithine <=> Orthophosphate + L-Citrulline (R01398, EC 2.1.3.3). Catalysed by ornithine carbamoyltransferase: PG2T_08755.
Step 2: L-Citrulline + L-Aspartate <=> N-(L-Arginino)succinate. ATP + L-Citrulline + L-Aspartate <=> AMP + Diphosphate + N-(L-Arginino)succinate (R01954, EC 6.3.4.5). Catalysed by argininosuccinate synthase: PG2T_01870.
Step 3: N-(L-Arginino)succinate <=> L-Arginine + Fumarate. N-(L-Arginino)succinate <=> Fumarate + L-Arginine (R01086, EC 4.3.2.1). Catalysed by argininosuccinate lyase: PG2T_12490.

GDP-Man biosynthesis, Fru-6P => GDP-Man (module M01000, complete in this genome):
Step 1: D-Fructose 6-phosphate <=> D-Mannose 6-phosphate. D-Mannose 6-phosphate <=> D-Fructose 6-phosphate (R00772, EC 5.3.1.8). Catalysed by mannose-1-phosphate guanylyltransferase / mannose-6-phosphate isomerase: PG2T_06275.
Step 2: D-Mannose 6-phosphate <=> D-Mannose 1-phosphate (R01818, EC 5.4.2.8). Catalysed by phosphomannomutase / phosphoglucomutase: PG2T_08055.
Step 3: D-Mannose 1-phosphate <=> GDP-mannose. GTP + D-Mannose 1-phosphate <=> Diphosphate + GDP-mannose (R00885, EC 2.7.7.13). Catalysed by mannose-1-phosphate guanylyltransferase / mannose-6-phosphate isomerase: PG2T_06275.

Glutathione biosynthesis, glutamate => glutathione (module M00118, complete in this genome):
Step 1: L-Glutamate <=> gamma-L-Glutamyl-L-cysteine. ATP + L-Glutamate + L-Cysteine <=> ADP + Orthophosphate + gamma-L-Glutamyl-L-cysteine (R00894, EC 6.3.2.2). Catalysed by glutamate---cysteine ligase: PG2T_08920.
Step 2: gamma-L-Glutamyl-L-cysteine <=> Glutathione. ATP + gamma-L-Glutamyl-L-cysteine + Glycine <=> ADP + Orthophosphate + Glutathione (R00497, EC 6.3.2.3). Catalysed by glutathione synthase: PG2T_08915.

GDP-L-Fuc biosynthesis, GDP-Man => GDP-L-Fuc (module M01016, complete in this genome):
Step 1: GDP-mannose <=> GDP-4-dehydro-6-deoxy-D-mannose. GDP-mannose <=> GDP-4-dehydro-6-deoxy-D-mannose + H2O (R00888, EC 4.2.1.47). Catalysed by GDPmannose 4,6-dehydratase: PG2T_02080.
Step 2: GDP-4-dehydro-6-deoxy-D-mannose <=> GDP-L-fucose. GDP-L-fucose + NADP+ <=> GDP-4-dehydro-6-deoxy-D-mannose + NADPH + H+ (R05692, EC 1.1.1.271). Catalysed by GDP-L-fucose synthase: PG2T_02070.

UDP-GlcA/GalA biosynthesis, UDP-Glc => UDP-GlcA => UDP-GalA (module M00999, complete in this genome):
Step 1: UDP-glucose <=> UDP-glucuronate. UDP-glucose + H2O + 2 NAD+ <=> UDP-glucuronate + 2 NADH + 2 H+ (R00286, EC 1.1.1.22). Catalysed by UDPglucose 6-dehydrogenase: PG2T_13650.
Step 2: UDP-glucuronate <=> UDP-D-galacturonate (R01385, EC 5.1.3.6). Catalysed by UDP-glucuronate 4-epimerase: PG2T_10865.

beta-Oxidation (module M00087, partly present):
Step 1: Palmitoyl-CoA <=> trans-Hexadec-2-enoyl-CoA. Palmitoyl-CoA + FAD <=> trans-Hexadec-2-enoyl-CoA + FADH2 (R01279, EC 1.3.8.7, 1.3.99.-). Catalysed by acyl-CoA dehydrogenase: PG2T_02670, PG2T_03710, PG2T_09165, PG2T_12575; acyl-CoA dehydrogenase: fadE (PG2T_10525).
Step 2: trans-Hexadec-2-enoyl-CoA <=> (S)-3-Hydroxyhexadecanoyl-CoA. (S)-3-Hydroxyhexadecanoyl-CoA <=> trans-Hexadec-2-enoyl-CoA + H2O (R04738, EC 4.2.1.17). Catalysed by 3-hydroxyacyl-CoA dehydrogenase / enoyl-CoA hydratase / 3-hydroxybutyryl-CoA epimerase: PG2T_14090.
Step 3: (S)-3-Hydroxyhexadecanoyl-CoA <=> 3-Oxopalmitoyl-CoA. (S)-3-Hydroxyhexadecanoyl-CoA + NAD+ <=> 3-Oxopalmitoyl-CoA + NADH + H+ (R04737, EC 1.1.1.35). Catalysed by 3-hydroxyacyl-CoA dehydrogenase / enoyl-CoA hydratase / 3-hydroxybutyryl-CoA epimerase: PG2T_14090; 3-hydroxyacyl-CoA dehydrogenase: PG2T_03505.
Step 4: 3-Oxopalmitoyl-CoA <=> Tetradecanoyl-CoA + Acetyl-CoA. Reaction R03991. No gene is listed for this step.
Step 5: Tetradecanoyl-CoA <=> trans-Tetradec-2-enoyl-CoA. Tetradecanoyl-CoA + FAD <=> trans-Tetradec-2-enoyl-CoA + FADH2 (R03990, EC 1.3.8.7, 1.3.99.-). Catalysed by acyl-CoA dehydrogenase: PG2T_02670, PG2T_03710, PG2T_09165, PG2T_12575; acyl-CoA dehydrogenase: fadE.
Step 6: trans-Tetradec-2-enoyl-CoA <=> (S)-3-Hydroxytetradecanoyl-CoA. (S)-3-Hydroxytetradecanoyl-CoA <=> trans-Tetradec-2-enoyl-CoA + H2O (R04740, EC 4.2.1.17). Catalysed by 3-hydroxyacyl-CoA dehydrogenase / enoyl-CoA hydratase / 3-hydroxybutyryl-CoA epimerase: PG2T_14090.
Step 7: (S)-3-Hydroxytetradecanoyl-CoA <=> 3-Oxotetradecanoyl-CoA. (S)-3-Hydroxytetradecanoyl-CoA + NAD+ <=> 3-Oxotetradecanoyl-CoA + NADH (R04739, EC 1.1.1.35). Catalysed by 3-hydroxyacyl-CoA dehydrogenase / enoyl-CoA hydratase / 3-hydroxybutyryl-CoA epimerase: PG2T_14090; 3-hydroxyacyl-CoA dehydrogenase: PG2T_03505.
Step 8: 3-Oxotetradecanoyl-CoA <=> Lauroyl-CoA + Acetyl-CoA. Reaction R03858. No gene is listed for this step.
Step 9: Lauroyl-CoA <=> 2-trans-Dodecenoyl-CoA. Lauroyl-CoA + FAD <=> 2-trans-Dodecenoyl-CoA + FADH2 (R03857, EC 1.3.8.7, 1.3.99.-). Catalysed by acyl-CoA dehydrogenase: PG2T_02670, PG2T_03710, PG2T_09165, PG2T_12575; acyl-CoA dehydrogenase: fadE.
Step 10: 2-trans-Dodecenoyl-CoA <=> (S)-3-Hydroxydodecanoyl-CoA. (S)-3-Hydroxydodecanoyl-CoA <=> 2-trans-Dodecenoyl-CoA + H2O (R04170, EC 4.2.1.17). Catalysed by 3-hydroxyacyl-CoA dehydrogenase / enoyl-CoA hydratase / 3-hydroxybutyryl-CoA epimerase: PG2T_14090.
Step 11: (S)-3-Hydroxydodecanoyl-CoA <=> 3-Oxododecanoyl-CoA. (S)-3-Hydroxydodecanoyl-CoA + NAD+ <=> 3-Oxododecanoyl-CoA + NADH + H+ (R04741, EC 1.1.1.35). Catalysed by 3-hydroxyacyl-CoA dehydrogenase / enoyl-CoA hydratase / 3-hydroxybutyryl-CoA epimerase: PG2T_14090; 3-hydroxyacyl-CoA dehydrogenase: PG2T_03505.
Step 12: 3-Oxododecanoyl-CoA <=> Decanoyl-CoA + Acetyl-CoA. Reaction R04742. No gene is listed for this step.
Step 13: Decanoyl-CoA <=> trans-Dec-2-enoyl-CoA. Decanoyl-CoA + FAD <=> trans-Dec-2-enoyl-CoA + FADH2 (R04754, EC 1.3.8.7, 1.3.99.-). Catalysed by acyl-CoA dehydrogenase: PG2T_02670, PG2T_03710, PG2T_09165, PG2T_12575; acyl-CoA dehydrogenase: fadE.
Step 14: trans-Dec-2-enoyl-CoA <=> (S)-Hydroxydecanoyl-CoA. (S)-Hydroxydecanoyl-CoA <=> trans-Dec-2-enoyl-CoA + H2O (R04744, EC 4.2.1.17). Catalysed by 3-hydroxyacyl-CoA dehydrogenase / enoyl-CoA hydratase / 3-hydroxybutyryl-CoA epimerase: PG2T_14090.
Step 15: (S)-Hydroxydecanoyl-CoA <=> 3-Oxodecanoyl-CoA. (S)-Hydroxydecanoyl-CoA + NAD+ <=> 3-Oxodecanoyl-CoA + NADH + H+ (R04743, EC 1.1.1.35). Catalysed by 3-hydroxyacyl-CoA dehydrogenase: PG2T_03505.
Step 16: 3-Oxodecanoyl-CoA <=> Octanoyl-CoA + Acetyl-CoA. Reaction R03778. No gene is listed for this step.
Step 17: Octanoyl-CoA <=> trans-Oct-2-enoyl-CoA. Octanoyl-CoA + FAD <=> trans-Oct-2-enoyl-CoA + FADH2 (R03777, EC 1.3.8.7, 1.3.99.-). Catalysed by acyl-CoA dehydrogenase: PG2T_02670, PG2T_03710, PG2T_09165, PG2T_12575; acyl-CoA dehydrogenase: fadE.
Step 18: trans-Oct-2-enoyl-CoA <=> (S)-3-Hydroxyoctanoyl-CoA. (S)-3-Hydroxyoctanoyl-CoA <=> trans-Oct-2-enoyl-CoA + H2O (R04746, EC 4.2.1.17). Catalysed by 3-hydroxyacyl-CoA dehydrogenase / enoyl-CoA hydratase / 3-hydroxybutyryl-CoA epimerase: PG2T_14090.
Step 19: (S)-3-Hydroxyoctanoyl-CoA <=> 3-Oxooctanoyl-CoA. (S)-3-Hydroxyoctanoyl-CoA + NAD+ <=> 3-Oxooctanoyl-CoA + NADH + H+ (R04745, EC 1.1.1.35). Catalysed by 3-hydroxyacyl-CoA dehydrogenase / enoyl-CoA hydratase / 3-hydroxybutyryl-CoA epimerase: PG2T_14090; 3-hydroxyacyl-CoA dehydrogenase: PG2T_03505.
Step 20: 3-Oxooctanoyl-CoA <=> Hexanoyl-CoA + Acetyl-CoA. Reaction R04747. No gene is listed for this step.
Step 21: Hexanoyl-CoA <=> trans-Hex-2-enoyl-CoA. Hexanoyl-CoA + FAD <=> trans-Hex-2-enoyl-CoA + FADH2 (R04751, EC 1.3.8.7, 1.3.99.-). Catalysed by acyl-CoA dehydrogenase: PG2T_02670, PG2T_03710, PG2T_09165, PG2T_12575; acyl-CoA dehydrogenase: fadE.
Step 22: trans-Hex-2-enoyl-CoA <=> (S)-Hydroxyhexanoyl-CoA. (S)-Hydroxyhexanoyl-CoA <=> trans-Hex-2-enoyl-CoA + H2O (R04749, EC 4.2.1.17). Catalysed by 3-hydroxyacyl-CoA dehydrogenase / enoyl-CoA hydratase / 3-hydroxybutyryl-CoA epimerase: PG2T_14090.
Step 23: (S)-Hydroxyhexanoyl-CoA <=> 3-Oxohexanoyl-CoA. (S)-Hydroxyhexanoyl-CoA + NAD+ <=> 3-Oxohexanoyl-CoA + NADH + H+ (R04748, EC 1.1.1.35). Catalysed by 3-hydroxyacyl-CoA dehydrogenase / enoyl-CoA hydratase / 3-hydroxybutyryl-CoA epimerase: PG2T_14090; 3-hydroxyacyl-CoA dehydrogenase: PG2T_03505.
Step 24: 3-Oxohexanoyl-CoA <=> Butanoyl-CoA + Acetyl-CoA. Acetyl-CoA + Butanoyl-CoA <=> CoA + 3-Oxohexanoyl-CoA (R01177, EC 2.3.1.9). Catalysed by acetyl-CoA C-acetyltransferase: PG2T_12280, PG2T_14085.
Step 25: Butanoyl-CoA <=> Crotonoyl-CoA. Butanoyl-CoA + FAD <=> FADH2 + Crotonoyl-CoA (R01175, EC 1.3.8.7, 1.3.99.-). Catalysed by acyl-CoA dehydrogenase: PG2T_02670, PG2T_03710, PG2T_09165, PG2T_12575; acyl-CoA dehydrogenase: fadE.
Step 26: Crotonoyl-CoA <=> (S)-3-Hydroxybutanoyl-CoA. (S)-3-Hydroxybutanoyl-CoA <=> Crotonoyl-CoA + H2O (R03026, EC 4.2.1.150, 4.2.1.17). Catalysed by short-chain-enoyl-CoA hydratase: PG2T_05740; 3-hydroxyacyl-CoA dehydrogenase / enoyl-CoA hydratase / 3-hydroxybutyryl-CoA epimerase: PG2T_14090.
Step 27: (S)-3-Hydroxybutanoyl-CoA <=> Acetoacetyl-CoA. (S)-3-Hydroxybutanoyl-CoA + NAD+ <=> Acetoacetyl-CoA + NADH + H+ (R01975, EC 1.1.1.35). Catalysed by 3-hydroxyacyl-CoA dehydrogenase / enoyl-CoA hydratase / 3-hydroxybutyryl-CoA epimerase: PG2T_14090; 3-hydroxyacyl-CoA dehydrogenase: PG2T_03505.
Step 28: Acetoacetyl-CoA <=> Acetyl-CoA. 2 Acetyl-CoA <=> CoA + Acetoacetyl-CoA (R00238, EC 2.3.1.9). Catalysed by acetyl-CoA C-acetyltransferase: PG2T_12280, PG2T_14085.

Reductive citrate cycle (Arnon-Buchanan cycle) (module M00173, partly present):
Step 1: Acetyl-CoA <=> Pyruvate. Reaction R01196 (PG2T_14330, PG2T_14325, PG2T_06910), as in the alternative to steps 1-3 of module M00307. Alternatively: Reaction R10866 (PG2T_06910), as in the alternative to steps 1-3 of module M00307.
Step 2: Pyruvate <=> Phosphoenolpyruvate. ATP + Pyruvate + H2O <=> AMP + Phosphoenolpyruvate + Orthophosphate (R00199, EC 2.7.9.2). Catalysed by pyruvate, water dikinase: PG2T_01575, PG2T_06820.
Step 3: Phosphoenolpyruvate <=> Oxaloacetate. Reaction R00345. No gene is listed for this step.
* Alternative to steps 2-3: Pyruvate <=> Oxaloacetate. ATP + Pyruvate + HCO3- <=> ADP + Orthophosphate + Oxaloacetate (R00344, EC 6.4.1.1). Catalysed by pyruvate carboxylase: PG2T_04565.
Step 4: Oxaloacetate <=> (S)-Malate. Reaction R00342 (PG2T_13255), as in step 10 of module M00009.
Step 5: (S)-Malate <=> Fumarate. Reaction R01082 (fumC), as in step 9 of module M00009.
Step 6: Fumarate <=> Succinate. Reaction R02164 (PG2T_09775, PG2T_09780, PG2T_09765, PG2T_09770), as in step 8 of module M00009.
Step 7: Succinate <=> Succinyl-CoA. Reaction R00405 (PG2T_12525, sucC), as in step 7 of module M00009.
Step 8: Succinyl-CoA <=> 2-Oxoglutarate. Reaction R01197 (PG2T_14330, PG2T_14325), as in the alternative to steps 4-5 of module M00009.
Step 9: 2-Oxoglutarate <=> Isocitrate. Reaction R00267 (PG2T_05230), as in step 3 of module M00009.
Step 10: Isocitrate <=> cis-Aconitate. Reaction R01900 (PG2T_04450), as in step 2 of module M00009.
Step 11: cis-Aconitate <=> Citrate. Reaction R01325 (PG2T_04450), as in step 2 of module M00009.
Step 12: Citrate <=> (3S)-Citryl-CoA. Reaction R01322. No gene is listed for this step.
Step 13: (3S)-Citryl-CoA <=> Oxaloacetate + Acetyl-CoA. Reaction R00354. No gene is listed for this step.

Tetrahydrofolate biosynthesis, GTP => THF (module M00126, partly present):
Step 1: GTP <=> Formamidopyrimidine nucleoside triphosphate. GTP + H2O <=> Formamidopyrimidine nucleoside triphosphate (R00428, EC 3.5.4.16). Catalysed by GTP cyclohydrolase IA: PG2T_14075; GTP cyclohydrolase IB: PG2T_13515.
Step 2: Formamidopyrimidine nucleoside triphosphate <=> 2,5-Diaminopyrimidine nucleoside triphosphate. Formamidopyrimidine nucleoside triphosphate + H2O <=> 2,5-Diaminopyrimidine nucleoside triphosphate + Formate (R05046, EC 3.5.4.16). Catalysed by GTP cyclohydrolase IA: PG2T_14075; GTP cyclohydrolase IB: PG2T_13515.
Step 3: 2,5-Diaminopyrimidine nucleoside triphosphate <=> 2,5-Diamino-6-(5'-triphosphoryl-3',4'-trihydroxy-2'-oxopentyl)-amino-4-oxopyrimidine (R05048, EC 3.5.4.16). Catalysed by GTP cyclohydrolase IA: PG2T_14075; GTP cyclohydrolase IB: PG2T_13515.
Step 4: 2,5-Diamino-6-(5'-triphosphoryl-3',4'-trihydroxy-2'-oxopentyl)-amino-4-oxopyrimidine <=> 7,8-Dihydroneopterin 3'-triphosphate. 7,8-Dihydroneopterin 3'-triphosphate + H2O <=> 2,5-Diamino-6-(5'-triphosphoryl-3',4'-trihydroxy-2'-oxopentyl)-amino-4-oxopyrimidine (R04639, EC 3.5.4.16). Catalysed by GTP cyclohydrolase IA: PG2T_14075; GTP cyclohydrolase IB: PG2T_13515.
Step 5: 7,8-Dihydroneopterin 3'-triphosphate <=> Dihydroneopterin phosphate. Reaction R04638. No gene is listed for this step.
Step 6: Dihydroneopterin phosphate <=> 7,8-Dihydroneopterin. Reaction R04621. No gene is listed for this step.
Step 7: 7,8-Dihydroneopterin <=> 6-(Hydroxymethyl)-7,8-dihydropterin. 7,8-Dihydroneopterin <=> Glycolaldehyde + 6-(Hydroxymethyl)-7,8-dihydropterin (R03504, EC 4.1.2.25). Catalysed by 7,8-dihydroneopterin aldolase/epimerase/oxygenase: PG2T_05355.
Step 8: 6-(Hydroxymethyl)-7,8-dihydropterin <=> 6-Hydroxymethyl-7,8-dihydropterin diphosphate. ATP + 6-(Hydroxymethyl)-7,8-dihydropterin <=> AMP + 6-Hydroxymethyl-7,8-dihydropterin diphosphate (R03503, EC 2.7.6.3). Catalysed by 2-amino-4-hydroxy-6-hydroxymethyldihydropteridine diphosphokinase: PG2T_09540.
Step 9: From the product of step 7: 6-(Hydroxymethyl)-7,8-dihydropterin <=> Dihydropteroate. 6-(Hydroxymethyl)-7,8-dihydropterin + 4-Aminobenzoate <=> Dihydropteroate + H2O (R03066, EC 2.5.1.15). Catalysed by dihydropteroate synthase: folP (PG2T_03340).
Step 10: From the product of step 8: 6-Hydroxymethyl-7,8-dihydropterin diphosphate <=> Dihydropteroate. 6-Hydroxymethyl-7,8-dihydropterin diphosphate + 4-Aminobenzoate <=> Diphosphate + Dihydropteroate (R03067, EC 2.5.1.15). Catalysed by dihydropteroate synthase: folP.
Step 11: Dihydropteroate <=> Dihydrofolate. ATP + Dihydropteroate + L-Glutamate <=> ADP + Orthophosphate + Dihydrofolate (R02237, EC 6.3.2.12, 6.3.2.17). Catalysed by dihydrofolate synthase / folylpolyglutamate synthase: PG2T_09270.
Step 12: Dihydrofolate <=> Tetrahydrofolate. Tetrahydrofolate + NAD+ <=> Dihydrofolate + NADH + H+ (R00936, EC 1.5.1.3). Catalysed by dihydrofolate reductase: PG2T_05205. Alternatively: Tetrahydrofolate + NADP+ <=> Dihydrofolate + NADPH + H+ (R00939, EC 1.5.1.3). Catalysed by dihydrofolate reductase: PG2T_05205.

De novo purine biosynthesis, PRPP + glutamine => IMP (module M00048, partly present):
Step 1: 5-Phospho-alpha-D-ribose 1-diphosphate + L-Glutamine <=> 5-Phosphoribosylamine. 5-Phosphoribosylamine + Diphosphate + L-Glutamate <=> L-Glutamine + 5-Phospho-alpha-D-ribose 1-diphosphate + H2O (R01072, EC 2.4.2.14). Catalysed by amidophosphoribosyltransferase: PG2T_09255.
Step 2: 5-Phosphoribosylamine <=> 5'-Phosphoribosylglycinamide. ATP + 5-Phosphoribosylamine + Glycine <=> ADP + Orthophosphate + 5'-Phosphoribosylglycinamide (R04144, EC 6.3.4.13). Catalysed by phosphoribosylamine---glycine ligase: PG2T_02910.
Step 3: 5'-Phosphoribosylglycinamide <=> 5'-Phosphoribosyl-N-formylglycinamide. 10-Formyltetrahydrofolate + 5'-Phosphoribosylglycinamide <=> Tetrahydrofolate + 5'-Phosphoribosyl-N-formylglycinamide (R04325, EC 2.1.2.2). Catalysed by phosphoribosylglycinamide formyltransferase 1: PG2T_08460. Alternatively: Formate + ATP + 5'-Phosphoribosylglycinamide <=> ADP + Orthophosphate + 5'-Phosphoribosyl-N-formylglycinamide (R06974, EC 6.3.1.21). Catalysed by phosphoribosylglycinamide formyltransferase 2: PG2T_00795.
Step 4: 5'-Phosphoribosyl-N-formylglycinamide <=> 2-(Formamido)-N1-(5'-phosphoribosyl)acetamidine. Reaction R04463. No gene is listed for this step.
Step 5: 2-(Formamido)-N1-(5'-phosphoribosyl)acetamidine <=> Aminoimidazole ribotide. ATP + 2-(Formamido)-N1-(5'-phosphoribosyl)acetamidine <=> ADP + Orthophosphate + Aminoimidazole ribotide (R04208, EC 6.3.3.1). Catalysed by phosphoribosylformylglycinamidine cyclo-ligase: PG2T_08465.
Step 6: Aminoimidazole ribotide <=> 5-Carboxyamino-1-(5-phospho-D-ribosyl)imidazole. ATP + Aminoimidazole ribotide + HCO3- <=> ADP + Orthophosphate + 5-Carboxyamino-1-(5-phospho-D-ribosyl)imidazole (R07404, EC 6.3.4.18). Catalysed by 5-(carboxyamino)imidazole ribonucleotide synthase: PG2T_03005.
Step 7: 5-Carboxyamino-1-(5-phospho-D-ribosyl)imidazole <=> 1-(5-Phospho-D-ribosyl)-5-amino-4-imidazolecarboxylate (R07405, EC 5.4.99.18). Catalysed by 5-(carboxyamino)imidazole ribonucleotide mutase: PG2T_03010.
Step 8: 1-(5-Phospho-D-ribosyl)-5-amino-4-imidazolecarboxylate <=> 1-(5'-Phosphoribosyl)-5-amino-4-(N-succinocarboxamide)-imidazole. ATP + 1-(5-Phospho-D-ribosyl)-5-amino-4-imidazolecarboxylate + L-Aspartate <=> ADP + Orthophosphate + 1-(5'-Phosphoribosyl)-5-amino-4-(N-succinocarboxamide)-imidazole (R04591, EC 6.3.2.6). Catalysed by phosphoribosylaminoimidazole-succinocarboxamide synthase: PG2T_14515.
Step 9: 1-(5'-Phosphoribosyl)-5-amino-4-(N-succinocarboxamide)-imidazole <=> 1-(5'-Phosphoribosyl)-5-amino-4-imidazolecarboxamide. 1-(5'-Phosphoribosyl)-5-amino-4-(N-succinocarboxamide)-imidazole <=> Fumarate + 1-(5'-Phosphoribosyl)-5-amino-4-imidazolecarboxamide (R04559, EC 4.3.2.2). Catalysed by adenylosuccinate lyase: PG2T_04455.
Step 10: 1-(5'-Phosphoribosyl)-5-amino-4-imidazolecarboxamide <=> 1-(5'-Phosphoribosyl)-5-formamido-4-imidazolecarboxamide. 10-Formyltetrahydrofolate + 1-(5'-Phosphoribosyl)-5-amino-4-imidazolecarboxamide <=> Tetrahydrofolate + 1-(5'-Phosphoribosyl)-5-formamido-4-imidazolecarboxamide (R04560, EC 2.1.2.3). Catalysed by phosphoribosylaminoimidazolecarboxamide formyltransferase / IMP cyclohydrolase: purH (PG2T_02920).
Step 11: 1-(5'-Phosphoribosyl)-5-formamido-4-imidazolecarboxamide <=> IMP. IMP + H2O <=> 1-(5'-Phosphoribosyl)-5-formamido-4-imidazolecarboxamide (R01127, EC 3.5.4.10). Catalysed by phosphoribosylaminoimidazolecarboxamide formyltransferase / IMP cyclohydrolase: purH.

Pentose phosphate pathway (Pentose phosphate cycle) (module M00004, partly present):
Step 1: beta-D-Glucose 6-phosphate <=> D-Glucono-1,5-lactone 6-phosphate. Reaction R02736 (PG2T_14380), as in step 1 of module M00008. Alternatively: beta-D-Glucose 6-phosphate + NAD+ <=> D-Glucono-1,5-lactone 6-phosphate + NADH + H+ (R10907, EC 1.1.1.363). Catalysed by glucose-6-phosphate 1-dehydrogenase: PG2T_14380.
Step 2: D-Glucono-1,5-lactone 6-phosphate <=> 6-Phospho-D-gluconate. Reaction R02035 (PG2T_14375), as in step 2 of module M00008.
Step 3: 6-Phospho-D-gluconate <=> D-Ribulose 5-phosphate. Reaction R01528 or R10221. No gene is listed for this step.
Step 4: D-Ribulose 5-phosphate <=> D-Xylulose 5-phosphate. Reaction R01529 (PG2T_08050), as in step 4 of module M00007.
